One subsystem of Gut microbiome atlas model msp_0603c, a genome-scale metabolic model of Selenomonas artemidis (metagenomic species pangenome msp_0603c): 15 reactions.
The model file names no subsystems; reactions are grouped by the subsystem or pathway that their identifiers have in BiGG, VMH, KEGG or MetaCyc, so a group may be only a fragment of its pathway.

1. (R)-Mevalonate:NAD+ oxidoreductase (CoA-acetylating), EC 1.1.1.88
   2 NAD + CoA + Mevalonic acid <-> 2 NADH + 2 H+ + HMG-CoA  (cytosol)

2. ATP:(R)-5-phosphomevalonate phosphotransferase, EC 2.7.4.2
   ATP + 5-phosphomevalonate <-> ADP + 5-diphosphomevalonate  (cytosol)

3. ATP:(R)-5-diphosphomevalonate carboxy-lyase (dehydrating), EC 4.1.1.33
   ATP + 5-diphosphomevalonate -> ADP + Phosphate + CO2 + Isopentenyldiphosphate  (cytosol)

4. Isopentenyl-diphosphate delta3-delta2-isomerase, EC 5.3.3.2
   Isopentenyldiphosphate <-> DMAPP  (cytosol)

5. Dimethylallyl-diphosphate:isopentenyl-diphosphate, EC 2.5.1.1, 2.5.1.10, 2.5.1.29
   Isopentenyldiphosphate + DMAPP -> PPi + Geranyldiphosphate  (cytosol)

6. Geranyl-diphosphate:isopentenyl-diphosphate geranyltrans-transferase, EC 2.5.1.1, 2.5.1.10, 2.5.1.29
   Isopentenyldiphosphate + Geranyldiphosphate -> PPi + Farnesyldiphosphate  (cytosol)

7. trans,trans-Farnesyl-diphosphate:isopentenyl-diphosphate, EC 2.5.1.29
   Isopentenyldiphosphate + Farnesyldiphosphate -> PPi + Geranylgeranyl diphosphate  (cytosol)

8. decaprenyl synthase, EC 2.5.1.91
   7 Isopentenyldiphosphate + Farnesyldiphosphate -> 7 PPi + all trans Decaprenyl diphosphate  (cytosol)

9. di-trans,poly-cis-Decaprenyl-diphosphate:isopentenyl-diphosphate, EC 2.5.1.31
   7 Isopentenyldiphosphate + trans,trans,cis-Geranylgeranyl diphosphate -> 7 PPi + Bactoprenyl diphosphate  (cytosol)

10. CTP: 2-C-Methyl-D-erythritol 4-phosphate cytidylyltransferase, EC 2.7.7.60
   CTP + 2-C-methyl-D-erythritol4-phosphate <-> PPi + 4--cytidine5-diphospho-2-C-methyl-D-erythritol  (cytosol)

11. ATP: 4-(Cytidine 5'-diphospho)-2-C-methyl-D-erythritol, EC 2.7.1.148
   ATP + 4--cytidine5-diphospho-2-C-methyl-D-erythritol <-> ADP + 2-phospho-4--cytidine5-diphospho-2-C-methyl-D-erythritol  (cytosol)

12. 2-Phospho-4-(cytidine 5'-diphospho)-2-C-methyl-D-erythritol, EC 4.6.1.12
   CMP + 2-C-methyl-D-erythritol2-4-cyclodiphosphate -> 2-phospho-4--cytidine5-diphospho-2-C-methyl-D-erythritol  (cytosol)

13. (E)-4-hydroxy-3-methylbut-2-en-1-yl-diphosphate:oxidized ferredoxinoxidoreductase (hydrating), EC 1.17.7.1
   2-C-methyl-D-erythritol2-4-cyclodiphosphate + 2 Reducedferredoxin <-> H2O + 1-Hydroxy-2-methyl-2-butenyl 4-diphosphate + 2 Oxidizedferredoxin  (cytosol)

14. isopentenyl-diphosphate:NAD(P)+ oxidoreductase, EC 1.17.1.2
   NADPH + H+ + 1-Hydroxy-2-methyl-2-butenyl 4-diphosphate -> H2O + NADP + Isopentenyldiphosphate  (cytosol)

15. 1-hydroxy-2-methyl-2-(E)-butenyl 4-diphosphate reductase (dmpp), EC 1.17.1.2
   NADH + H+ + 1-Hydroxy-2-methyl-2-butenyl 4-diphosphate -> H2O + NAD + DMAPP  (cytosol)

Subsystem: Terpenoid backbone biosynthesis